Inorganic Ion Transport and Metabolism in an organism or community that the file does not name
Subsystem of CL_bin_11_pep (JianfengLiu1/Biohydrogen_GEMs_iMeta), a genome-scale metabolic model of an organism or community that the file does not name. It holds 23 reactions and 15 genes.
The model file names no subsystems; reactions are grouped by the subsystem or pathway that their identifiers have in BiGG, VMH, KEGG or MetaCyc, so a group may be only a fragment of its pathway.

1. Cobalt (Co+2) transport out via proton antiport (periplasm)
   Co2+ [cytosol] + H+ [periplasm] => Co2+ [periplasm] + H+ [cytosol]
   Genes: CL_bin_11_GM000118
   MetaNetX MNXR96820

2. Dicitrate Fe(III) binding (spontaneous)
   2 Citrate + Iron (Fe3+) => Fe(III)dicitrate  (extracellular space)
   Genes: none (spontaneous)

3. Hydrogen sulfide oxidation
   Hydrogen sulfide + 2 O2 => 2 H+ + Sulfate  (cytosol)
   Genes: none (spontaneous)
   MetaNetX MNXR100493

4. Nitrious oxide transport (diffusion)
   Nitrous oxide [periplasm] <=> Nitrous oxide [cytosol]
   Genes: none (spontaneous)
   MetaNetX MNXR101797

5. Sodium proton antiporter (H:NA is 2) (periplasm)
   2 H+ [periplasm] + Sodium [cytosol] => 2 H+ [cytosol] + Sodium [periplasm]
   Genes: CL_bin_11_GM000102
   Rhea 29251, 29252; MetaNetX MNXR101915

6. Ammonia reversible transport (periplasm)
   Ammonium [periplasm] <=> Ammonium [cytosol]
   Genes: none (spontaneous)
   Rhea 28747, 28748; MetaNetX MNXR101950

7. O2 transport via diffusion (periplasm)
   O2 [periplasm] <=> O2 [cytosol]
   Genes: none (spontaneous)
   MetaNetX MNXR102090

8. Phosphate transport via ABC system (uptake, periplasm), EC 3.6.3.27
   ATP [cytosol] + H2O [cytosol] + Phosphate [periplasm] => ADP [cytosol] + H+ [cytosol] + 2 Phosphate [cytosol]
   Genes: CL_bin_11_GM001615 or (CL_bin_11_GM001615 and CL_bin_11_GM001618)
   Rhea 24440, 24441; MetaNetX MNXR102870

9. Sulfate transport in via proton symport (periplasm to cytoplasm)
   H+ [periplasm] + Sulfate [periplasm] => H+ [cytosol] + Sulfate [cytosol]
   Genes: CL_bin_11_GM000962
   Rhea 28574, 28575; MetaNetX MNXR104466

10. Sulfate transport via ABC system (periplasm), EC 3.6.3.25
   ATP [cytosol] + H2O [cytosol] + Sulfate [periplasm] => ADP [cytosol] + H+ [cytosol] + Phosphate [cytosol] + Sulfate [cytosol]
   Genes: CL_bin_11_GM000072 or CL_bin_11_GM000373 or CL_bin_11_GM000624
   Rhea 10192, 10193; MetaNetX MNXR104655

11. Cadmium (Cd+2) transport out via proton antiport (periplasm)
   Cadmium [cytosol] + H+ [periplasm] => Cadmium [periplasm] + H+ [cytosol]
   Genes: CL_bin_11_GM000118
   Rhea 28739, 28740; MetaNetX MNXR96497

12. Cadmium (+2) transport in via permease (no H+)
   Cadmium [periplasm] => Cadmium [cytosol]
   Rhea 28707, 28708; MetaNetX MNXR96499

13. Iron (Fe+2) transport out via proton antiport (periplasm)
   Fe2+ [cytosol] + H+ [periplasm] => Fe2+ [periplasm] + H+ [cytosol]
   Genes: CL_bin_11_GM000118
   Rhea 29439, 29440; MetaNetX MNXR99506

14. Iron (+2) transport in via permease (no H+)
   Fe2+ [periplasm] => Fe2+ [cytosol]
   Rhea 28486, 28487; MetaNetX MNXR99505

15. Potassium transport in via proton symport (periplasm)
   H+ [periplasm] + Potassium [periplasm] => H+ [cytosol] + Potassium [cytosol]
   Genes: CL_bin_11_GM000369 or (CL_bin_11_GM000369 and CL_bin_11_GM002564)
   Rhea 28490, 28491; MetaNetX MNXR100951

16. Potassium transport out via proton antiport (periplasm)
   H+ [periplasm] + Potassium [cytosol] => H+ [cytosol] + Potassium [periplasm]
   Genes: CL_bin_11_GM001269
   Rhea 29467, 29468; MetaNetX MNXR100939

17. Manganese (Mn+2) transport out via proton antiport (periplasm)
   H+ [periplasm] + Manganese [cytosol] => H+ [cytosol] + Manganese [periplasm]
   Genes: CL_bin_11_GM000118
   MetaNetX MNXR101669

18. Manganese transport in via permease (no H+)
   Manganese [periplasm] => Manganese [cytosol]
   Rhea 28699, 28700; MetaNetX MNXR101670

19. Nickle (Ni+2) transport out via proton antiport (periplasm)
   H+ [periplasm] + Nickel [cytosol] => H+ [cytosol] + Nickel [periplasm]
   Genes: CL_bin_11_GM000118
   MetaNetX MNXR101956

20. Nickel transport via ABC system (uptake, periplasm), EC 3.6.3.24
   ATP [cytosol] + H2O [cytosol] + Nickel [periplasm] => ADP [cytosol] + H+ [cytosol] + Nickel [cytosol] + Phosphate [cytosol]
   Genes: CL_bin_11_GM000014
   Rhea 15557, 15558; MetaNetX MNXR101959

21. Zinc (Zn+2) ABC transporter, efflux (periplasm), EC 3.6.3.5
   ATP [cytosol] + H2O [cytosol] + Zinc [cytosol] => ADP [cytosol] + H+ [cytosol] + Phosphate [cytosol] + Zinc [periplasm]
   Genes: CL_bin_11_GM002399
   Rhea 20621, 20622; MetaNetX MNXR105277

22. Zinc (Zn+2) transport via ABC system (periplasm), EC 3.6.3.5
   ATP [cytosol] + H2O [cytosol] + Zinc [periplasm] => ADP [cytosol] + H+ [cytosol] + Phosphate [cytosol] + Zinc [cytosol]
   Genes: CL_bin_11_GM001020 and CL_bin_11_GM001423
   Rhea 29795, 29796; MetaNetX MNXR105281

23. Zinc (Zn+2) transport out via proton antiport (periplasm)
   H+ [periplasm] + Zinc [cytosol] => H+ [cytosol] + Zinc [periplasm]
   Genes: CL_bin_11_GM000118
   Rhea 28839, 28840; MetaNetX MNXR105278

Genes: CL_bin_11_GM000118, CL_bin_11_GM000369, CL_bin_11_GM002564, CL_bin_11_GM001269, CL_bin_11_GM000102, CL_bin_11_GM000014, CL_bin_11_GM001615, CL_bin_11_GM001618, CL_bin_11_GM000962, CL_bin_11_GM000072, CL_bin_11_GM000373, CL_bin_11_GM000624, CL_bin_11_GM002399, CL_bin_11_GM001020, CL_bin_11_GM001423